One subsystem of KBase model GCF_001514455.1, a genome-scale metabolic model of Serratia fonticola: 23 reactions and 28 genes.
The model file names no subsystems; reactions are grouped by the subsystem or pathway that their identifiers have in BiGG, VMH, KEGG or MetaCyc, so a group may be only a fragment of its pathway.

1. acetyl-CoA:L-serine O-acetyltransferase, EC 2.3.1.30
   Acetyl-CoA + L-Serine => CoA + O-Acetyl-L-serine  (cytosol)
   Genes: AV650_RS22215 and AV650_RS03630 and AV650_RS15365

2. O3-acetyl-L-serine:hydrogen-sulfide 2-amino-2-carboxyethyltransferase, EC 2.5.1.47, 2.5.1.65
   H2S + O-Acetyl-L-serine => Acetate + L-Cysteine  (cytosol)
   Genes: AV650_RS22635 and AV650_RS22695

3. O-Acetyl-L-homoserine succinate-lyase (adding cysteine), EC 2.5.1.48
   L-Cysteine + O-Acetyl-L-homoserine <=> Acetate + H+ + Cystathionine  (cytosol)
   Genes: AV650_RS03975

4. L-Cysteine hydrogen-sulfide-lyase (deaminating; pyruvate-forming), EC 4.1.99.1, 4.4.1.1, 4.4.1.28
   H2O + L-Cysteine => NH3 + Pyruvate + H+ + H2S  (cytosol)
   Genes: AV650_RS16700 and AV650_RS06210

5. Succinyl-CoA:L-homoserine O-succinyltransferase, EC 2.3.1.46
   Succinyl-CoA + L-Homoserine => CoA + O-Succinyl-L-homoserine  (cytosol)
   Genes: AV650_RS00960 and AV650_RS27790

6. O-Succinyl-L-homoserine succinate-lyase (deaminating; 2-oxobutanoate-forming), EC 2.5.1.48, 4.3.1.-
   H2O + O-Succinyl-L-homoserine => NH3 + Succinate + H+ + 2-Oxobutyrate  (cytosol)
   Genes: AV650_RS03975

7. Methylthioadenosine methylthioribohydrolase, EC 3.2.2.16, 3.2.2.9
   H2O + 5-Methylthioadenosine <=> Adenine + 5-Methylthio-D-ribose  (cytosol)
   Genes: AV650_RS07860

8. S-Adenosyl-L-homocysteine homocysteinylribohydrolase, EC 3.2.2.9
   H2O + S-Adenosyl-homocysteine <=> Adenine + S-Ribosylhomocysteine  (cytosol)
   Genes: AV650_RS07860

9. ATP:S5-methyl-5-thio-D-ribose 1-phosphotransferase, EC 2.7.1.100
   ATP + 5-Methylthio-D-ribose <=> ADP + H+ + methylthioribose-1-phosphate  (cytosol)
   Genes: AV650_RS09085

10. 5-Methylthio-5-deoxy-D-ribose-1-phosphate ketol-isomerase, EC 5.3.1.23
   methylthioribose-1-phosphate <=> methylthioribulose-1-phosphate  (cytosol)
   Genes: AV650_RS09080

11. S-Methyl-5-thio-D-ribulose-1-phosphate hydro-lyase, EC 4.2.1.109
   methylthioribulose-1-phosphate => H2O + 2,3-diketo5-methylthio-1-phosphopentane  (cytosol)
   Genes: AV650_RS09065

12. 2,3-diketo-5-methylthiopentyl-1-phosphate keto---enol-isomerase, EC 3.1.3.77, 5.3.2.5
   2,3-diketo5-methylthio-1-phosphopentane <=> 2-Hydroxy-3-keto-5-methylthiopentenyl-1-phosphate  (cytosol)
   Genes: AV650_RS09070

13. 2-hydroxy-5-(methylthio)-3-oxopent-1-enyl phosphate phosphohydrolase, EC 3.1.3.77, 3.1.3.87
   H2O + 2-Hydroxy-3-keto-5-methylthiopentenyl-1-phosphate => Phosphate + 1,2-dihydroxy-3-keto-5-methylthiopentene  (cytosol)
   Genes: AV650_RS09070

14. 1,2-dihydroxy-5-(methylthio)pent-1-en-3-one:oxygen oxidoreductase (formate-forming), EC 1.13.11.54
   O2 + 1,2-dihydroxy-3-keto-5-methylthiopentene => Formate + 2 H+ + 4-methylthio 2-oxobutyrate  (cytosol)
   Genes: AV650_RS09075

15. 2-keto-4-methylthiobutyrate transamination, EC 2.6.1.5, 2.6.1.57
   L-Glutamate + 4-methylthio 2-oxobutyrate <=> 2-Oxoglutarate + L-Methionine  (cytosol)
   Genes: AV650_RS09060

16. 5-Methyltetrahydropteroyltri-L-glutamate:L-homocysteine S-methyltransferase, EC 2.1.1.14
   Homocysteine + 5-Methyltetrahydropteroyltri-L-glutamate <=> L-Methionine + Tetrahydropteroyltri-L-glutamate  (cytosol)
   Genes: AV650_RS01375

17. ATP:L-methionine S-adenosyltransferase, EC 2.5.1.6
   H2O + ATP + L-Methionine => Phosphate + PPi + S-Adenosyl-L-methionine + H+  (cytosol)
   Genes: AV650_RS25380

18. S-Adenosyl-L-methionine:L-homocysteine S-methyltransferase, EC 2.1.1.10
   S-Adenosyl-L-methionine + Homocysteine => S-Adenosyl-homocysteine + L-Methionine + H+  (cytosol)
   Genes: AV650_RS22785

19. S-Adenosyl-L-homocysteine hydrolase, EC 3.3.1.1
   H2O + S-Adenosyl-homocysteine <=> Homocysteine + Adenosine  (cytosol)
   Genes: AV650_RS11635

20. 5-Methyltetrahydrofolate:L-homocysteine S-methyltransferase, EC 2.1.1.13
   Homocysteine + 5-Methyltetrahydrofolate <=> L-Methionine + Tetrahydrofolate  (cytosol)
   Genes: AV650_RS00925 and AV650_RS27755

21. L-methionine:oxidized-thioredoxin S-oxidoreductase, EC 1.8.4.13, 1.8.4.14
   H2O + L-Methionine + trdox <=> L-Methionine S-oxide + trdrd  (cytosol)
   Genes: AV650_RS05795 and AV650_RS25365

22. S-adenosyl-L-methionine carboxy-lyase [(5-deoxy-5-adenosyl)(3-aminopropyl)methylsulfonium-forming], EC 4.1.1.50
   S-Adenosyl-L-methionine + H+ => CO2 + S-Adenosylmethioninamine  (cytosol)
   Genes: AV650_RS25520 and AV650_RS08960

23. S-Adenosylmethioninamine:putrescine 3-aminopropyltransferase, EC 2.5.1.16
   Putrescine + S-Adenosylmethioninamine => H+ + 5-Methylthioadenosine + Spermidine  (cytosol)
   Genes: AV650_RS25515

Subsystem: Cysteine and methionine metabolism